Arginine and proline metabolism in an organism or community that the file does not name
Subsystem of bin21.fa_assembly.RAST.mdl (vicru93/Community-scale-metabolic-modelling-in-AD), a genome-scale metabolic model of an organism or community that the file does not name. It holds 18 reactions and 43 genes.
The model file names no subsystems; reactions are grouped by the subsystem or pathway that their identifiers have in BiGG, VMH, KEGG or MetaCyc, so a group may be only a fragment of its pathway.

- H2O + L-Arginine → NH3 + Citrulline in the cytosol. L-Arginine iminohydrolase (EC 3.5.3.6), encoded by bin21.fa_assembly.RAST.CDS.859_mRNA and bin21.fa_assembly.RAST.CDS.859.
- FAD + L-Proline ⇌ FADH2 + 1-Pyrroline-5-carboxylate in the cytosol. Proline dehydrogenase (EC 1.5.99.8), encoded by bin21.fa_assembly.RAST.CDS.932.
- NADP + L-Proline ⇌ NADPH + 2 H+ + 1-Pyrroline-5-carboxylate in the cytosol. L-Proline:NADP+ 5-oxidoreductase (EC 1.5.1.2), encoded by bin21.fa_assembly.RAST.CDS.1890_mRNA and bin21.fa_assembly.RAST.CDS.1890.
- NAD + L-Proline ⇌ NADH + 2 H+ + 1-Pyrroline-5-carboxylate in the cytosol. L-Proline:NAD+ 5-oxidoreductase (EC 1.5.1.2), encoded by bin21.fa_assembly.RAST.CDS.1890_mRNA and bin21.fa_assembly.RAST.CDS.1890.
- 2-Oxoglutarate + N-Acetylornithine ⇌ L-Glutamate + 2-Acetamido-5-oxopentanoate in the cytosol. N2-Acetyl-L-ornithine:2-oxoglutarate aminotransferase (EC 2.6.1.11), encoded by bin21.fa_assembly.RAST.CDS.1437 and bin21.fa_assembly.RAST.CDS.1437_mRNA.
- ATP + L-Glutamate → ADP + L-Glutamyl 5-phosphate in the cytosol. ATP:L-glutamate 5-phosphotransferase (EC 2.7.2.11), encoded by bin21.fa_assembly.RAST.CDS.598.
- NADPH + H+ + L-Glutamyl 5-phosphate → NADP + Phosphate + L-Glutamate5-semialdehyde in the cytosol. L-glutamate-5-semialdehyde:NADP+ 5-oxidoreductase (phosphorylating) (EC 1.2.1.41), encoded by bin21.fa_assembly.RAST.CDS.597 and bin21.fa_assembly.RAST.CDS.597_mRNA.
- H2O + NAD + L-Glutamate5-semialdehyde → NADH + L-Glutamate + 2 H+ in the cytosol. L-Glutamate 5-semialdehyde:NAD+ oxidoreductase (EC 1.5.1.12, 1.2.1.88), encoded by bin21.fa_assembly.RAST.CDS.932.
- Acetyl-CoA + L-Glutamate → CoA + H+ + N-Acetyl-L-glutamate in the cytosol. Acetyl-CoA:L-glutamate N-acetyltransferase (EC 2.3.1.1), encoded by bin21.fa_assembly.RAST.CDS.1439 or (bin21.fa_assembly.RAST.CDS.1606 and bin21.fa_assembly.RAST.CDS.338_mRNA and bin21.fa_assembly.RAST.CDS.649 and bin21.fa_assembly.RAST.CDS.338 and bin21.fa_assembly.RAST.CDS.266_mRNA and bin21.fa_assembly.RAST.CDS.1573_mRNA and bin21.fa_assembly.RAST.CDS.649_mRNA and bin21.fa_assembly.RAST.CDS.1329 and bin21.fa_assembly.RAST.CDS.266 and bin21.fa_assembly.RAST.CDS.1606_mRNA and bin21.fa_assembly.RAST.CDS.1329_mRNA and bin21.fa_assembly.RAST.CDS.491 and bin21.fa_assembly.RAST.CDS.1573 and bin21.fa_assembly.RAST.CDS.1344 and bin21.fa_assembly.RAST.CDS.484 and bin21.fa_assembly.RAST.CDS.1760_mRNA and bin21.fa_assembly.RAST.CDS.1957_mRNA and bin21.fa_assembly.RAST.CDS.484_mRNA and bin21.fa_assembly.RAST.CDS.1760 and bin21.fa_assembly.RAST.CDS.1957 and bin21.fa_assembly.RAST.CDS.491_mRNA and bin21.fa_assembly.RAST.CDS.1344_mRNA and bin21.fa_assembly.RAST.CDS.355 and bin21.fa_assembly.RAST.CDS.355_mRNA).
- L-Glutamate + N-Acetylornithine ⇌ Ornithine + N-Acetyl-L-glutamate in the cytosol. N2-Acetyl-L-ornithine:L-glutamate N-acetyltransferase (EC 2.3.1.35), encoded by bin21.fa_assembly.RAST.CDS.1439.
- Ornithine + Carbamoylphosphate → Phosphate + H+ + Citrulline in the cytosol. Carbamoyl-phosphate:L-ornithine carbamoyltransferase (EC 2.1.3.3), encoded by bin21.fa_assembly.RAST.CDS.1436_mRNA and bin21.fa_assembly.RAST.CDS.1436.
- Ornithine + H+ → CO2 + Putrescine in the cytosol. L-ornithine carboxy-lyase (putrescine-forming) (EC 4.1.1.17), no gene assigned.
- ATP + N-Acetyl-L-glutamate ⇌ ADP + n-acetylglutamyl-phosphate in the cytosol. ATP:N-acetyl-L-glutamate 5-phosphotransferase (EC 2.7.2.8), encoded by bin21.fa_assembly.RAST.CDS.1438_mRNA and bin21.fa_assembly.RAST.CDS.1438.
- NADPH + H+ + n-acetylglutamyl-phosphate → NADP + Phosphate + 2-Acetamido-5-oxopentanoate in the cytosol. N-acetyl-L-glutamate-5-semialdehyde:NADP+ 5-oxidoreductase (phosphrylating) (EC 1.2.1.38), encoded by bin21.fa_assembly.RAST.CDS.1440_mRNA and bin21.fa_assembly.RAST.CDS.1440.
- L-Glutamate5-semialdehyde → H2O + H+ + 1-Pyrroline-5-carboxylate in the cytosol. L-glutamate 5-semialdehyde dehydratase (spontaneous), no gene assigned.
- H2O + NADP + 4-Aminobutanal → NADPH + 2 H+ + GABA in the cytosol. 4-Aminobutyraldehyde:NAD+ oxidoreductase (EC 1.2.1.3), encoded by bin21.fa_assembly.RAST.CDS.2040_mRNA and bin21.fa_assembly.RAST.CDS.2040.
- H2O + NAD + 4-Aminobutanal → NADH + 2 H+ + GABA in the cytosol. 4-aminobutanal:NAD+ 1-oxidoreductase (EC 1.2.1.19, 1.2.1.-, 1.2.1.3), encoded by bin21.fa_assembly.RAST.CDS.2040_mRNA and bin21.fa_assembly.RAST.CDS.2040.
- Phosphocreatine → Phosphate + Creatinine in the cytosol. rxn05129, no gene assigned.

Genes: bin21.fa_assembly.RAST.CDS.598, bin21.fa_assembly.RAST.CDS.1439, bin21.fa_assembly.RAST.CDS.1606, bin21.fa_assembly.RAST.CDS.338_mRNA, bin21.fa_assembly.RAST.CDS.649, bin21.fa_assembly.RAST.CDS.338, bin21.fa_assembly.RAST.CDS.266_mRNA, bin21.fa_assembly.RAST.CDS.1573_mRNA, bin21.fa_assembly.RAST.CDS.649_mRNA, bin21.fa_assembly.RAST.CDS.1329, bin21.fa_assembly.RAST.CDS.266, bin21.fa_assembly.RAST.CDS.1606_mRNA, bin21.fa_assembly.RAST.CDS.1329_mRNA, bin21.fa_assembly.RAST.CDS.491, bin21.fa_assembly.RAST.CDS.1573, bin21.fa_assembly.RAST.CDS.1344, bin21.fa_assembly.RAST.CDS.484, bin21.fa_assembly.RAST.CDS.1760_mRNA, bin21.fa_assembly.RAST.CDS.1957_mRNA, bin21.fa_assembly.RAST.CDS.484_mRNA, bin21.fa_assembly.RAST.CDS.1760, bin21.fa_assembly.RAST.CDS.1957, bin21.fa_assembly.RAST.CDS.491_mRNA, bin21.fa_assembly.RAST.CDS.1344_mRNA, bin21.fa_assembly.RAST.CDS.355, bin21.fa_assembly.RAST.CDS.355_mRNA, bin21.fa_assembly.RAST.CDS.859_mRNA, bin21.fa_assembly.RAST.CDS.859, bin21.fa_assembly.RAST.CDS.932, bin21.fa_assembly.RAST.CDS.1437, bin21.fa_assembly.RAST.CDS.1437_mRNA, bin21.fa_assembly.RAST.CDS.1438_mRNA, bin21.fa_assembly.RAST.CDS.1438, bin21.fa_assembly.RAST.CDS.1890_mRNA, bin21.fa_assembly.RAST.CDS.1890, bin21.fa_assembly.RAST.CDS.2040_mRNA, bin21.fa_assembly.RAST.CDS.2040, bin21.fa_assembly.RAST.CDS.597, bin21.fa_assembly.RAST.CDS.597_mRNA, bin21.fa_assembly.RAST.CDS.1440_mRNA, bin21.fa_assembly.RAST.CDS.1440, bin21.fa_assembly.RAST.CDS.1436_mRNA, bin21.fa_assembly.RAST.CDS.1436